AGORA2 Leptotrichia goodfellowii DSM 19756: genome-scale metabolic model of Leptotrichia goodfellowii DSM 19756 (version 2.01)
AGORA2 reconstructs the metabolism of human-associated microbes: drafts from KBase/ModelSEED refined with the DEMETER pipeline (Heinken et al. 2023, PMID 36658342).

The model has 1095 reactions, 1010 metabolites and 442 genes. Metabolites by compartment: cytoplasm 798, extracellular 106, periplasm 106.
Reactions are grouped by the subsystem they have in other AGORA2 strains.

Subsystems (reactions, genes):
- Transport, periplasmatic: 222, 0
- Glycerophospholipid metabolism: 150, 13
- Exchange/demand reaction: 116, 101
- Fatty acid synthesis: 101, 5
- Nucleotide interconversion: 44, 23
- Glycolysis/gluconeogenesis: 30, 26
- Lipopolysaccharide biosynthesis: 30, 12
- Vitamin B12 metabolism: 25, 14
- Pyrimidine synthesis: 21, 15
- Valine, leucine, and isoleucine metabolism: 19, 9
- Cell wall biosynthesis: 19, 16
- Peptide metabolism: 18, 4
- Pyruvate metabolism: 15, 18
- Citric acid cycle: 15, 1
- Pentose phosphate pathway: 15, 21
- Starch and sucrose metabolism: 14, 8
- Methionine and cysteine metabolism: 13, 14
- Ubiquinone and other terpenoid-quinone biosynthesis: 13, 0
- Glycine, serine, alanine, and threonine metabolism: 13, 15
- NAD metabolism: 12, 9
- Purine catabolism: 11, 8
- Arginine and proline metabolism: 11, 11
- Aminosugar metabolism: 11, 13
- Pyrimidine catabolism: 11, 6
- Vitamin B2 metabolism: 10, 7
- Terpenoid backbone biosynthesis: 10, 1
- Folate metabolism: 10, 6
- CoA synthesis: 8, 6
- Purine synthesis: 8, 6
- Phenylalanine metabolism: 8, 8
- Fructose and mannose metabolism: 8, 10
- Galactose metabolism: 7, 7
- Pentose and glucuronate interconversions: 5, 5
- Lysine metabolism: 5, 4
- Respiration: 5, 1
- Heme synthesis: 5, 5
- Squalene and cholesterol synthesis: 5, 5
- Propanoate metabolism: 4, 6
- Nucleotide salvage pathway: 4, 4
- Alanine and aspartate metabolism: 4, 5
- Vitamin B6 metabolism: 3, 2
- Urea cycle: 3, 3
- Butanoate metabolism: 3, 5
- Cholesterol metabolism: 3, 2
- Glutamate metabolism: 3, 3
- Glutathione metabolism: 2, 4
- Tetrahydrobiopterin metabolism: 2, 1
- Nucleotide sugar metabolism: 2, 2
- tRNA Charging: 2, 2
- ROS detoxification: 2, 4
- Thiamine metabolism: 2, 3
- Fatty acid oxidation: 1, 2
- Ascorbate and aldarate metabolism: 1, 1
- Biotin metabolism: 1, 2
- Biosynthesis of siderophore group nonribosomal peptides: 1, 1
- Unassigned: 1, 2
- Oxidative phosphorylation: 1, 3
- Plant polysaccharide degradation: 1, 1
- Lipoate metabolism: 1, 1
- Selenoamino acid metabolism: 1, 1
- Others: 1, 1
- Sulfur metabolism: 1, 2
- Tyrosine metabolism: 1, 3
- Reactions with no subsystem: 1, 0